NAD/NADH phosphorylation and dephosphorylation in an organism or community that the file does not name
Subsystem of ViNE (diCenzo-GC/ViNE_Reconstruction), a genome-scale metabolic model of an organism or community that the file does not name. It holds 10 reactions and 7 genes.

1. RXN-7703 (NoduleIId_MNXR122005_C)
   NoduleIId_WATER[C] + NoduleIId_NADPH[C] → NoduleIId_Pi[C] + NoduleIId_NADH[C]  (C)

2. NAD+ kinase (NoduleIZ_MNXR101882_H)
   NoduleIZ_ATP[H] + NoduleIZ_NAD[H] → NoduleIZ_PROTON[H] + NoduleIZ_ADP[H] + NoduleIZ_NADP[H]  (H)
   Genes: NoduleIZ_MtrunA17Chr3g0125211

3. NAD+ kinase (Leave_MNXR101882_C)
   Leave_ATP[C] + Leave_NAD[C] → Leave_PROTON[C] + Leave_ADP[C] + Leave_NADP[C]  (C)
   Genes: Leave_MtrunA17Chr3g0125211 or Leave_MtrunA17Chr4g0039281

4. RXN-5822 (Leave_MNXR101798_C)
   Leave_WATER[C] + Leave_NADP[C] → Leave_Pi[C] + Leave_NAD[C]  (C)

5. NADH kinase (Leave_MNXR106390_C)
   Leave_ATP[C] + Leave_NADH[C] → Leave_PROTON[C] + Leave_ADP[C] + Leave_NADPH[C]  (C)
   Genes: Leave_MtrunA17Chr2g0314661 or Leave_MtrunA17Chr4g0039281

6. RXN-7703 (Leave_MNXR122005_C)
   Leave_WATER[C] + Leave_NADPH[C] → Leave_Pi[C] + Leave_NADH[C]  (C)

7. NAD+ kinase (Root_MNXR101882_C)
   Root_ATP[C] + Root_NAD[C] → Root_PROTON[C] + Root_ADP[C] + Root_NADP[C]  (C)
   Genes: Root_MtrunA17Chr3g0125211 or Root_MtrunA17Chr4g0039281

8. RXN-5822 (Root_MNXR101798_C)
   Root_WATER[C] + Root_NADP[C] → Root_Pi[C] + Root_NAD[C]  (C)

9. NADH kinase (Root_MNXR106390_C)
   Root_ATP[C] + Root_NADH[C] → Root_PROTON[C] + Root_ADP[C] + Root_NADPH[C]  (C)
   Genes: Root_MtrunA17Chr2g0314661 or Root_MtrunA17Chr4g0039281

10. RXN-7703 (Root_MNXR122005_C)
   Root_WATER[C] + Root_NADPH[C] → Root_Pi[C] + Root_NADH[C]  (C)